One subsystem of 2_gapfilling_blastp (AuReMe/MeneVal), a genome-scale metabolic model of an organism or community that the file does not name: 3 reactions and 14 genes.

1. Alcohol dehydrogenase, propanol-preferring
   ethanol + NAD+ <=> acetaldehyde + NADH + H+  (cytosol)
   Genes: (c4828) or (c4524) or (c1705) or (c4410) or (c4009) or (c0447) or (c2978) or (c1911) or (c0762) or (c2978 and c4524) or (c0465) or (c0687)

2. acetaldehyde:NAD+ oxidoreductase (CoA-acetylating)
   acetaldehyde + CoA + NAD+ <=> H+ + acetyl-CoA + NADH  (cytosol)
   Genes: (c4534 and c2980) or (c1705)

3. pyruvate oxidoreductase
   2 an oxidized ferredoxin [iron-sulfur] cluster + pyruvate + CoA <=> acetyl-CoA + CO2 + 2 a reduced ferredoxin [iron-sulfur] cluster + H+  (cytosol)
   Genes: c1127

Genes: c4534, c2980, c1705, c4828, c4524, c4410, c4009, c0447, c2978, c1911, c0762, c0465, c0687, c1127

Subsystem: pyruvate fermentation to ethanol III